One subsystem of SI3_iJN1411final_flux_w_rhamnolipid_biosynthesis (liaochen1988/Source_code_for_Pseudomonas_Metabolomics_Paper), a genome-scale metabolic model of Pseudomonas putida KT2440: 3 reactions and 4 genes.
The model file names no subsystems; reactions are grouped by the subsystem or pathway that their identifiers have in BiGG, VMH, KEGG or MetaCyc, so a group may be only a fragment of its pathway.

1. beta ureidopropionase, EC 3.5.1.6
   3 Ureidoisobutyrate + H2O + 2 H => L 3 Amino isobutanoate + CO2 + Ammonium  (cytosol)
   Genes: PP_0614 or PP_4034

2. 2 oxo 4 hydroxy 4 carboxy 5 ureidoimidazoline decarboxylase alltn R producing
   H + 5 Hydroxy 2 oxo 4 ureido 2 5 dihydro 1H imidazole 5 carboxylate => R Allantoin + CO2  (cytosol)
   Genes: PP_s0001

3. allantoin racemase, EC 5.1.99.3
   R Allantoin <=> Allantoin  (cytosol)
   Genes: PP_4310

Subsystem: Alternate Carbon and Nitrogen source, Nucleotide Metabolism